Xylene degradation - Streptococcus pneumoniae P1031 (serotype 1)
KEGG pathway spp00622
Organism: Streptococcus pneumoniae P1031 (serotype 1) (Prokaryotes > Bacteria > Bacilli > Streptococcus)
The steps and any description are KEGG's general ones. This genome's genes are matched to them by orthology.
Class: Metabolism > Xenobiotics biodegradation and metabolism

## Reactions
* 4-Methylcatechol => 2-Hydroxy-5-methyl-cis,cis-muconic semialdehyde. 4-Methylcatechol + Oxygen <=> 2-Hydroxy-5-methyl-cis,cis-muconic semialdehyde (R05295, EC 1.13.11.2). Catalysed by catechol 2,3-dioxygenase: SPP_0131.
* 2-Hydroxy-5-methyl-cis,cis-muconate <=> 2-Oxo-5-methyl-cis-muconate (R05389, EC 5.3.2.6). Catalysed by 4-oxalocrotonate tautomerase: SPP_1023.
* 2,3-Dihydroxytoluene => 2-Hydroxy-6-keto-2,4-heptadienoate. 2,3-Dihydroxytoluene + Oxygen <=> 2-Hydroxy-6-keto-2,4-heptadienoate (R04089, EC 1.13.11.2). Catalysed by catechol 2,3-dioxygenase: SPP_0131.
